One subsystem of Shigella_0 (cgj-tang/MAMBO_MCMC_run), a genome-scale metabolic model of Shigella flexneri 2002017: 17 reactions and 24 genes.
The model file names no subsystems; reactions are grouped by the subsystem or pathway that their identifiers have in BiGG, VMH, KEGG or MetaCyc, so a group may be only a fragment of its pathway.

- ATP + D-Ribose ⇌ ADP + H+ + ribose-5-phosphate in the cytosol_0. ATP:D-ribose 5-phosphotransferase (EC 2.7.1.15), encoded by fig|591020.3.peg.4485.
- ribose-5-phosphate ⇌ D-Ribulose5-phosphate in the cytosol_0. D ribose 5 phosphate aldose ketose isomerase (EC 5.3.1.6), encoded by fig|591020.3.peg.3436.
- D-Ribulose5-phosphate ⇌ D-Xylulose5-phosphate in the cytosol_0. D-Ribulose-5-phosphate 3-epimerase (EC 5.1.3.1), encoded by (fig|591020.3.peg.3991) or (fig|591020.3.peg.2528).
- Glyceraldehyde3-phosphate + Sedoheptulose7-phosphate ⇌ ribose-5-phosphate + D-Xylulose5-phosphate in the cytosol_0. Sedoheptulose 7 phosphate D glyceraldehyde 3 phosphate glycolaldehyde transferase (EC 2.2.1.1), encoded by (fig|591020.3.peg.3465) or (fig|591020.3.peg.2994).
- ATP + ribose-5-phosphate ⇌ AMP + H+ + PRPP in the cytosol_0. ATP D ribose 5 phosphate diphosphotransferase (EC 2.7.6.1), encoded by fig|591020.3.peg.1482.
- Ribose 1-phosphate ⇌ ribose-5-phosphate in the cytosol_0. D-Ribose 1,5-phosphomutase (EC 5.4.2.2, 5.4.2.7), encoded by (fig|591020.3.peg.5169) or (fig|591020.3.peg.1606) or (fig|591020.3.peg.5041).
- ATP + Glycerate ⇌ ADP + H+ + 2-Phospho-D-glycerate in the cytosol_0. ATP R glycerate 2 phosphotransferase (EC 2.7.1.-, 2.7.1.165, 2.7.1.31), encoded by (fig|591020.3.peg.2952) or (fig|591020.3.peg.2004).
- deoxyribose-1-phosphate ⇌ deoxyribose-5-phosphate in the cytosol_0. 2-Deoxy-D-ribose 1-phosphate 1,5-phosphomutase (EC 5.4.2.7), encoded by (fig|591020.3.peg.5169) or (fig|591020.3.peg.5041).
- deoxyribose-5-phosphate ⇌ Acetaldehyde + Glyceraldehyde3-phosphate in the cytosol_0. 2 deoxy D ribose 5 phosphate acetaldehyde lyase D glyceraldehyde 3 phosphate forming (EC 4.1.2.4), encoded by fig|591020.3.peg.5167.
- 2-Keto-3-deoxy-6-phosphogluconate ⇌ Pyruvate + Glyceraldehyde3-phosphate in the cytosol_0. 2 dehydro 3 deoxy D gluconate 6 phosphate D glyceraldehyde 3 phosphate lyase (EC 4.1.2.-, 4.1.2.14), encoded by (fig|591020.3.peg.2251) and (fig|591020.3.peg.2251).
- Glyceraldehyde3-phosphate + Sedoheptulose7-phosphate ⇌ D-fructose-6-phosphate + D-Erythrose4-phosphate in the cytosol_0. sedoheptulose 7 phosphate D glyceraldehyde 3 phosphate glyceronetransferase (EC 2.2.1.2), encoded by (fig|591020.3.peg.2993) or (fig|591020.3.peg.903) or (fig|591020.3.peg.4706) or (fig|591020.3.peg.9) or (fig|591020.3.peg.4705).
- ADP + H+ + deoxyribose-5-phosphate ⇌ ATP + Thyminose in the cytosol_0. Deoxyribokinase (EC 2.7.1.15), encoded by fig|591020.3.peg.4485.
- ATP + GLCN ⇌ ADP + H+ + 6-Phospho-D-gluconate in the cytosol_0. ATP:D-Gluconate 6-phosphotransferase (EC 2.7.1.12), encoded by (fig|591020.3.peg.4051) or (fig|591020.3.peg.4051).
- 6-Phospho-D-gluconate → H2O + 2-Keto-3-deoxy-6-phosphogluconate in the cytosol_0. 6 Phospho D gluconate hydro lyase2 dehydro 3 deoxy 6 phospho D gluconate forming (EC 4.2.1.12), encoded by fig|591020.3.peg.2252.
- NADP + 6-Phospho-D-gluconate → NADPH + CO2 + D-Ribulose5-phosphate in the cytosol_0. 6-Phospho-D-gluconate:NADP+ 2-oxidoreductase (decarboxylating) (EC 1.1.1.351, 1.1.1.44), encoded by fig|591020.3.peg.2523.
- NADP + beta-D-Glucose 6-phosphate ⇌ NADPH + H+ + 6-phospho-D-glucono-1-5-lactone in the cytosol_0. beta-D-Glucose-6-phosphate:NADP+ 1-oxoreductase (EC 1.1.1.49), encoded by fig|591020.3.peg.2253.
- H2O + 6-phospho-D-glucono-1-5-lactone → H+ + 6-Phospho-D-gluconate in the cytosol_0. 6-Phospho-D-glucono-1,5-lactone lactonohydrolase (EC 3.1.1.31), encoded by fig|591020.3.peg.1027.

Genes: fig|591020.3.peg.2251, fig|591020.3.peg.3436, fig|591020.3.peg.4485, fig|591020.3.peg.2252, fig|591020.3.peg.3991, fig|591020.3.peg.2528, fig|591020.3.peg.2952, fig|591020.3.peg.2004, fig|591020.3.peg.1027, fig|591020.3.peg.2993, fig|591020.3.peg.903, fig|591020.3.peg.4706, fig|591020.3.peg.9, fig|591020.3.peg.4705, fig|591020.3.peg.5169, fig|591020.3.peg.5041, fig|591020.3.peg.5167, fig|591020.3.peg.1482, fig|591020.3.peg.2523, fig|591020.3.peg.3465, fig|591020.3.peg.2994, fig|591020.3.peg.4051, fig|591020.3.peg.2253, fig|591020.3.peg.1606

Subsystem: Pentose phosphate pathway